Path2Models BMID000000140576: Chlorocyclohexane and chlorobenzene degradation
Organism: Salmonella typhimurium (strain ATCC 68169 / UK-1)
9 reactions and 2 genes.
The model assigns no subsystems; reactions are grouped by the KEGG pathway of their KEGG reaction, so a group may be only a fragment of its pathway. Arrows are two-way because the pipeline did not curate directions.

1. 4-carboxymethylenebut-2-en-4-olide lactonohydrolase (MNXR60298_i), EC 3.1.1.45
   H2O + trans-dienelactone <-> H(+) + maleylacetate  (intracellular)
   Genes: STMUK_3952

2. 4-Carboxymethylenebut-2-en-4-olide lactonohydrolase (MNXR10798_i), EC 3.1.1.45
   H2O + 4-carboxylatomethylenebut-2-en-4-olide <-> H(+) + maleylacetate  (intracellular)
   Genes: STMUK_3952

3. Chloroacetic acid halidohydrolase (MNXR9912_i), EC 3.8.1.10, 3.8.1.2, 3.8.1.3, 3.8.1.9
   H(+) + glycolate + Cl(-) <-> chloroacetate + H2O  (intracellular)
   Genes: STMUK_0338

4. 4-carboxymethylenebut-2-en-4-olide lactonohydrolase (MNXR60296_i), EC 3.1.1.45
   H2O + 2,5-dichloro-trans-dienelactone <-> H(+) + 2,5-dichloro-4-oxohex-2-enedioate(2-)  (intracellular)
   Genes: STMUK_3952

5. R05511 (MNXR16163_i), EC 3.1.1.45
   H2O + cis-2-chloro-4-carboxylatomethylenebut-2-en-1,4-olide <-> H(+) + 2-chloromaleylacetate  (intracellular)
   Genes: STMUK_3952

6. Protoanemonin lactonohydrolase (MNXR41907_i), EC 3.1.1.45
   H2O + protoanemonin <-> H(+) + cis-Acetylacrylate  (intracellular)
   Genes: STMUK_3952

7. 2,3,5-trichlorodienelactone lactonohydrolase (MNXR61046_i), EC 3.1.1.45
   H2O + 2,3,5-Trichlorodienelactone <-> H(+) + 2,3,5-trichloromaleylacetic acid  (intracellular)
   Genes: STMUK_3952

8. 2-Chloro-2,5-dihydro-5-oxofuran-2-acetate lyase (decyclizing) (MNXR6760_i), EC 5.5.1.7
   H(+) + 3-chloro-cis,cis-muconate(2-) <-> (2-chloro-5-oxo-2,5-dihydro-2-furyl)acetate  (intracellular)

9. R04258 (MNXR15616_i), EC 1.13.11.1
   2 H(+) + 3-chloro-cis,cis-muconate(2-) <-> 4-chlorocatechol + dioxygen  (intracellular)